Caccovivens_sp930990975_corn_gapFilled_adapted (ParkinsonLab/Chicken_microbiome): folate transformations I
Organism: an organism or community that the file does not name
3 reactions and 2 genes.
The model file names no subsystems; reactions are grouped by the subsystem or pathway that their identifiers have in BiGG, VMH, KEGG or MetaCyc, so a group may be only a fragment of its pathway.

1. Formate:tetrahydrofolate ligase (ADP-forming), EC 6.3.4.3
   ATP + Formate + Tetrahydrofolate -> ADP + Phosphate + 10-Formyltetrahydrofolate  (cytosol)
   Genes: k141_43_14636_13056

2. 5,10-Methenyltetrahydrofolate 5-hydrolase(decyclizing), EC 3.5.4.9
   H2O + 5-10-Methenyltetrahydrofolate <-> H+ + 10-Formyltetrahydrofolate  (cytosol)
   Genes: k141_28_23750_22935

3. 5,10-methylenetetrahydrofolate:NADP+ oxidoreductase, EC 1.5.1.5
   NADP + 5-10-Methylenetetrahydrofolate <-> NADPH + 5-10-Methenyltetrahydrofolate  (cytosol)
   Genes: k141_28_23750_22935